One subsystem of 2702.92 (emmamglass/bacterialvaginosis_interactions), a genome-scale metabolic model of Gardnerella vaginalis: 4 reactions and 4 genes.
The model file names no subsystems; reactions are grouped by the subsystem or pathway that their identifiers have in BiGG, VMH, KEGG or MetaCyc, so a group may be only a fragment of its pathway.
The model names genes by KEGG entries, such as hde:HDEF_2129. These are probably homologs, not this organism's own genes.

1. Glyoxalase Ii, EC 3.1.2.6
   (R)-S-Lactoylglutathione + H2O <=> GSH + D-Lactate + H+  (cytosol)
   Genes: hde:HDEF_2129

2. Pyruvate Formate Lyase, EC 2.3.1.54
   CoA + Pyruvate <=> Formate + Acetyl-CoA  (cytosol)
   Genes: gvg:HMPREF0421_20633

3. NTP:pyruvate O2-phosphotransferase, EC 2.7.1.40
   NTP + Pyruvate <=> NDP + Phosphoenolpyruvate + H+  (cytosol)
   Genes: gvg:HMPREF0421_20976

4. Phosphoenolpyruvate Carboxylase, EC 4.1.1.31
   H2O + CO2 + Phosphoenolpyruvate <=> Phosphate + Oxaloacetate + H+  (cytosol)
   Genes: gvh:HMPREF9231_0029

Subsystem: Pyruvate metabolism